Pathway: Pentose and glucuronate interconversions - Serratia sp. UGAL515B_01
KEGG pathway seru00040
Organism: Serratia sp. UGAL515B_01 (Prokaryotes > Bacteria > Enterobacteria > Serratia)
Genes are placed on KEGG's reference pathway by orthology. The organism may not use every step.
Only part of this genome's gene assignments is listed here.
Class: Metabolism > Carbohydrate metabolism

Reactions
D-Glucuronate <=> D-Fructuronate (R01482, EC 5.3.1.12). Catalysed by glucuronate isomerase: uxaC (OK023_15075).
D-Galacturonate <=> D-Tagaturonate (R01983, EC 5.3.1.12). Catalysed by glucuronate isomerase: uxaC.
2-Dehydro-3-deoxy-D-gluconate <=> (4S)-4,6-Dihydroxy-2,5-dioxohexanoate. 2-Dehydro-3-deoxy-D-gluconate + NAD+ <=> (4S)-4,6-Dihydroxy-2,5-dioxohexanoate + NADH + H+ (R01542, EC 1.1.1.127). Catalysed by 2-dehydro-3-deoxy-D-gluconate 5-dehydrogenase: kduD (OK023_10230).
